Alanine and Aspartate Metabolism in GEM for L.reuteri by templateiBT721
Subsystem of Lreu_from_iBT721 (Lactobacillus_reuteri_MM41A_GEM), a genome-scale metabolic model of GEM for L.reuteri by templateiBT721. It holds 5 reactions and 6 genes.
The model file names no subsystems; reactions are grouped by the subsystem or pathway that their identifiers have in BiGG, VMH, KEGG or MetaCyc, so a group may be only a fragment of its pathway.

- L-Alanine <-> D-Alanine in the cytosol. alanine racemase (EC 5.1.1.1), encoded by MBLCLPDI_00273.
- D-aspartate(1-) <-> L-Aspartate in the cytosol. aspartase racemase (EC 5.1.1.13), encoded by MBLCLPDI_00308.
- L-Aspartate + ATP(4-) + L-Glutamine + H2O -> AMP + L-Asparagine + L-Glutamate + H+ + Diphosphate in the cytosol. asparagine synthase glutamine hydrolysing (EC 6.3.5.4), encoded by MBLCLPDI_02103 or lp_3085_missing.
- L-Asparagine + H2O -> L-Aspartate + Ammonium in the cytosol. L asparaginase (EC 3.5.1.1, 3.5.1.38, 3.5.5.4), encoded by MBLCLPDI_02065.
- L-Aspartate + ATP(4-) + Ammonium -> AMP + L-Asparagine + H+ + Diphosphate in the cytosol. asparagine synthetase (EC 6.3.1.1, 6.3.5.4), encoded by MBLCLPDI_02050.

Genes: MBLCLPDI_00273, MBLCLPDI_02065, MBLCLPDI_02103, lp_3085_missing, MBLCLPDI_02050, MBLCLPDI_00308